# Cardiolipin Biosynthesis CL(i-13:0/i-12:0/a-21:0/a-13:0)[rac] (SMP0376711)

Organism: Homo sapiens
Category: Metabolite Pathway / Metabolic

## Description
Cardiolipin (CL) is an important component of the inner mitochondrial membrane where it constitutes about 20% of the total lipid composition. It is essential for the optimal function of numerous enzymes that are involved in mitochondrial energy metabolism (Wikipedia). Cardiolipin biosynthesis occurs mainly in the mitochondria, but there also exists an alternative synthesis route for CDP-diacylglycerol that takes place in the endoplasmic reticulum. This second route may supplement this pathway. All membrane-localized enzymes are coloured dark green in the image. First, dihydroxyacetone phosphate (or glycerone phosphate) from glycolysis is used by the cytosolic enzyme glycerol-3-phosphate dehydrogenase [NAD(+)] to synthesize sn-glycerol 3-phosphate. Second, the mitochondrial outer membrane enzyme glycerol-3-phosphate acyltransferase esterifies an acyl-group to the sn-1 position of sn-glycerol 3-phosphate to form 1-acyl-sn-glycerol 3-phosphate (lysophosphatidic acid or LPA). Third, the enzyme 1-acyl-sn-glycerol-3-phosphate acyltransferase converts LPA into phosphatidic acid (PA or 1,2-diacyl-sn-glycerol 3-phosphate) by esterifying an acyl-group to the sn-2 position of the glycerol backbone. PA is then transferred to the inner mitochondrial membrane to continue cardiolipin synthesis. Fourth, magnesium-dependent phosphatidate cytidylyltransferase catalyzes the conversion of PA into CDP-diacylglycerol. Fifth, CDP-diacylglycerol--glycerol-3-phosphate 3-phosphatidyltransferase synthesizes phosphatidylglycerophosphate (PGP). Sixth, phosphatidylglycerophosphatase and protein-tyrosine phosphatase dephosphorylates PGP to form phosphatidylglycerol (PG). Last, cardiolipin synthase catalyzes the synthesis of cardiolipin by transferring a phosphatidyl group from a second CDP-diacylglycerol to PG. It requires a divalent metal cation cofactor.

## Reactions among these elements
1. Dihydroxyacetone phosphate + NADH => Glycerol 3-phosphate + NAD; catalyst: Glycerol-3-phosphate dehydrogenase [NAD(+)], cytoplasmic (GPD1)
2. Isotridecanoyl-CoA + Glycerol 3-phosphate => Coenzyme A + LysoPA(i-13:0/0:0); catalyst: Glycerol-3-phosphate acyltransferase (GPAM)
3. LysoPA(i-13:0/0:0) + Isododecanoyl-CoA => PA(i-13:0/i-12:0) + Coenzyme A; catalyst: 1-Acyl-sn-glycerol-3-phosphate acyltransferase epsilon (AGPAT5)
4. Cytidine triphosphate + PA(i-13:0/i-12:0) => Pyrophosphate + CDP-DG(i-13:0/i-12:0); catalyst: Phosphatidate cytidylyltransferase 2 (CDS2)
5. CDP-DG(i-13:0/i-12:0) + Glycerol 3-phosphate => PGP(i-13:0/i-12:0) + Cytidine monophosphate; catalyst: CDP-diacylglycerol--glycerol-3-phosphate 3-phosphatidyltransferase, mitochondrial (PGS1)

## Proteins
Glycerol-3-phosphate dehydrogenase [NAD(+)], cytoplasmic (GPD1, P21695); 1-Acyl-sn-glycerol-3-phosphate acyltransferase epsilon (AGPAT5, Q9NUQ2); Phosphatidate cytidylyltransferase 2 (CDS2, O95674); CDP-diacylglycerol--glycerol-3-phosphate 3-phosphatidyltransferase, mitochondrial (PGS1, Q32NB8); Phosphatidylglycerophosphatase and protein-tyrosine phosphatase 1 (PTPMT1, Q8WUK0); Cardiolipin synthase (CRLS1, Q9UJA2); Glycerol-3-phosphate acyltransferase

## Genes in the diagram
GPAM

## Metabolites
CDP-DG(a-21:0/a-13:0); CDP-DG(i-13:0/i-12:0); Coenzyme A; Cytidine monophosphate; Cytidine triphosphate; Dihydroxyacetone phosphate; Glycerol 3-phosphate; Hydrogen Ion; Isododecanoyl-CoA; Isotridecanoyl-CoA; LysoPA(i-13:0/0:0); NAD; NADH; PA(i-13:0/i-12:0); PG(16:0/16:0); PGP(i-13:0/i-12:0); Phosphate; Pyrophosphate; Water

## References
PMID 16678169, PMID 21173190, PMID 22409430, PMID 16460752, PMID 24549054, PMID 7772607, PMID 14702039, PMID 17974005